Pathway: Arginine biosynthesis - Lactobacillus acidophilus FSI4
KEGG pathway laf00220
Organism: Lactobacillus acidophilus FSI4 (Prokaryotes > Bacteria > Bacilli > Lactobacillus)
Projected from a reference pathway through KEGG orthologs, so not all of it need apply to this organism.
Class: Metabolism > Amino acid metabolism

[Reactions]
  Ammonia => L-Glutamine. ATP + L-Glutamate + Ammonia <=> ADP + Orthophosphate + L-Glutamine (R00253, EC 6.3.1.2). Catalysed by glutamine synthetase: glnA (SD55_1475).
  L-Glutamine => Carbamoyl phosphate. 2 ATP + L-Glutamine + HCO3- + H2O <=> 2 ADP + Orthophosphate + L-Glutamate + Carbamoyl phosphate (R00575, EC 6.3.5.5). Catalysed by carbamoyl-phosphate synthase large subunit: carB1 (SD55_1152), carB2 (SD55_1362); carbamoyl-phosphate synthase small subunit: SD55_1153, carA (SD55_1363).
  L-Arginine => L-Ornithine + Urea. L-Arginine + H2O <=> L-Ornithine + Urea (R00551, EC 3.5.3.1). Catalysed by arginase: SD55_1035.
  L-Glutamine => Ammonia. L-Glutamine + H2O <=> L-Glutamate + Ammonia (R00256, EC 3.5.1.2, 6.3.5.5). Catalysed by carbamoyl-phosphate synthase large subunit: carB1, carB2; carbamoyl-phosphate synthase small subunit: SD55_1153, carA; phosphoribosylformylglycinamidine synthase subunit PurQ / glutaminase: purQ (SD55_1560).
